Terpenoid backbone biosynthesis in Escherichia coli KTE160
Subsystem of AGORA2 Escherichia coli KTE160, a genome-scale metabolic model of Escherichia coli KTE160, version 2.01. It holds 20 reactions and 17 genes.

reaction | equation | compartment | EC | gene rule | PMID
DXPS: 1-deoxy-D-xylulose 5-phosphate synthase | Glyceraldehyde 3-phosphate + H+ + Pyruvate => CO2 + 1-deoxy-D-xylulose 5-phosphate | cytosol | 4.1.3.37 | 1169395.3.494.peg | -
DXPRIr: 1-deoxy-D-xylulose reductoisomerase, reversible | 1-deoxy-D-xylulose 5-phosphate + H+ + NADPH <=> 2-C-methyl-D-erythritol 4-phosphate + NADP+ | cytosol | 1.1.1.267 | WKE_RS21550 or WP_000811913.1 | -
MEPCT: 2-C-methyl-D-erythritol 4-phosphate cytidylyltransferase | 2-C-methyl-D-erythritol 4-phosphate + CTP + H+ => 4-(cytidine 5-diphospho)-2-C-methyl-D-erythritol + Diphosphate | cytosol | 2.7.7.60 | WKE_RS09425 or WP_000246149.1 | -
CDPMEK: 4-(cytidine 5-diphospho)-2-C-methyl-D-erythritol kinase | 4-(cytidine 5-diphospho)-2-C-methyl-D-erythritol + ATP => 2-phospho-4-(cytidine 5-diphospho)-2-C-methyl-D-erythritol + ADP + H+ | cytosol | 2.7.1.148 | WKE_RS16810 | -
MECDPS: 2-C-methyl-D-erythritol 2,4-cyclodiphosphate synthase | 2-phospho-4-(cytidine 5-diphospho)-2-C-methyl-D-erythritol => 2-C-methyl-D-erythritol 2,4-cyclodiphosphate + CMP | cytosol | 4.6.1.12 | WKE_RS09430 or WP_001219237.1 | -
MECDPDH2: 2C-methyl-D-erythritol 2,4 cyclodiphosphate dehydratase | 2-C-methyl-D-erythritol 2,4-cyclodiphosphate + NADH => 1-hydroxy-2-methyl-2-(E)-butenyl 4-diphosphate + H2O + NAD+ | cytosol | 1.17.7.1 | WKE_RS10360 | -
DMPPS: 1-hydroxy-2-methyl-2-(E)-butenyl 4-diphosphate reductase (dmpp) | 1-hydroxy-2-methyl-2-(E)-butenyl 4-diphosphate + H+ + NADH => Dimethylallyl diphosphate + H2O + NAD+ | cytosol | 1.17.1.2 | WKE_RS22275 or WP_001166395.1 | -
DMADPMAT: Dimethylallyl-diphosphate:aspulvinone-E dimethylallyltransferase | Aspulvinone E + 2 Dimethylallyl diphosphate <=> Aspulvinone H + 2 Diphosphate | cytosol | - | WKE_RS02385 | -
DMPPS2r: 4-hydroxy-3-methylbut-2-enyl diphosphate reductase (NADP), reversible | 1-hydroxy-2-methyl-2-(E)-butenyl 4-diphosphate + H+ + NADPH <=> Dimethylallyl diphosphate + H2O + NADP+ | cytosol | 1.17.1.2 | WP_001166395.1 or WKE_RS22275 | -
LCNGDMAT: dimethylallyl-diphosphate:leachianone-G 2-dimethylallyltransferase | Dimethylallyl diphosphate + Leachianone G <=> Diphosphate + Sophoraflavanone G | cytosol | - | WKE_RS01620 | -
NGNDMAT: dimethylallyl-diphosphate:naringenin 8-dimethylallyltransferase | Dimethylallyl diphosphate + Naringenin <=> Flavaprenin + Diphosphate | cytosol | - | WP_001305044.1 or WKE_RS02985 | -
IPDPS: 1-hydroxy-2-methyl-2-(E)-butenyl 4-diphosphate reductase (ipdp) | 1-hydroxy-2-methyl-2-(E)-butenyl 4-diphosphate + H+ + NADH => H2O + Isopentenyl diphosphate + NAD+ | cytosol | 1.17.1.2 | WKE_RS22275 or WP_001166395.1 | -
GGTT: geranylgeranyltranstransferase | 2-trans,6-trans,10-trans-geranylgeranyl diphosphate(3-) + Isopentenyl diphosphate => all-trans-Pentaprenyl diphosphate + Diphosphate | cytosol | 2.5.1.81 | WKE_RS07005 | -
PPTT: trans-pentaprenyltranstransferase | Isopentenyl diphosphate + all-trans-Pentaprenyl diphosphate => all-trans-Hexaprenyl diphosphate + Diphosphate | cytosol | 2.5.1.90 | WKE_RS07005 | -
HEXTT: trans-hexaprenyltranstransferase | all-trans-Hexaprenyl diphosphate + Isopentenyl diphosphate => all-trans-Heptaprenyl diphosphate + Diphosphate | cytosol | 2.5.1.30 | WKE_RS07005 | -
HETT: all-trans-Heptaprenyltransferase | all-trans-Heptaprenyl diphosphate + Isopentenyl diphosphate => all-trans-Octaprenyl diphosphate + Diphosphate | cytosol | 2.5.1.90 | WKE_RS07005 | -
PREN: prenyl transferase | Farnesyl diphosphate + 4 Isopentenyl diphosphate => all-trans-Heptaprenyl diphosphate + 4 Diphosphate | cytosol | 2.5.1.30 | - | -
IPDPS2: isopentenyl-diphosphateNAD(P)+ oxidoreductase | 1-hydroxy-2-methyl-2-(E)-butenyl 4-diphosphate + H+ + NADPH => H2O + Isopentenyl diphosphate + NADP+ | cytosol | 1.17.1.2 | WKE_RS22275 or WP_001166395.1 | -
PCYSOR: S-prenyl-L-cysteine:oxygen oxidoreductase | H2O + O2 + Prenyl-L-cysteine => L-cysteine + Hydrogen peroxide + Prenal | cytosol | - | WP_001443156.1 | -
SDPNPT: solanesyl-diphosphate:4-hydroxybenzoate nonaprenyltransferase | 4-hydroxybenzoate + all-trans-Nonaprenyl diphosphate; solanesyl diphosphate <=> Nonaprenyl-4-hydroxybenzoate + Diphosphate | cytosol | - | WKE_RS02385 | -